2047.689 (emmamglass/Bacterial_Pathogens_GENRE_Database): Fatty acid elongation
Organism: Rothia dentocariosa
7 reactions and 1 gene.
The model file names no subsystems; reactions are grouped by the subsystem or pathway that their identifiers have in BiGG, VMH, KEGG or MetaCyc, so a group may be only a fragment of its pathway.
The model names genes by KEGG entries, such as dex:HWD60_13890. These are probably homologs, not this organism's own genes.

1. Enoyl-Coa Hydratase (C8:0) (rxn34729_c), EC 4.2.1.17, 4.2.1.74
   (S)-Hydroxyoctanoyl-CoA <=> H2O + (2E)-Octenoyl-CoA  (cytosol)
   Genes: dex:HWD60_13890

2. Enoyl-Coa Hydratase (C6:0) (rxn34728_c), EC 4.2.1.-, 4.2.1.17, 4.2.1.74
   (S)-Hydroxyhexanoyl-CoA <=> H2O + (2E)-Hexenoyl-CoA  (cytosol)
   Genes: dex:HWD60_13890

3. Enoyl-Coa Hydratase (C14:0) (rxn34732_c), EC 4.2.1.17, 4.2.1.74
   (S)-3-Hydroxytetradecanoyl-CoA <=> H2O + (2E)-Tetradecenoyl-CoA  (cytosol)
   Genes: dex:HWD60_13890

4. Enoyl-Coa Hydratase (C12:0) (rxn34731_c), EC 4.2.1.17, 4.2.1.74
   (S)-3-Hydroxydodecanoyl-CoA <=> H2O + (2E)-Dodecenoyl-CoA  (cytosol)
   Genes: dex:HWD60_13890

5. Enoyl-Coa Hydratase (C10:0) (rxn34730_c), EC 4.2.1.17, 4.2.1.74
   (S)-Hydroxydecanoyl-CoA <=> H2O + (2E)-Decenoyl-CoA  (cytosol)
   Genes: dex:HWD60_13890

6. (3S)-3-Hydroxyacyl-CoA hydro-lyase (rxn06216_c), EC 4.2.1.-, 4.2.1.134, 4.2.1.17
   (S)-3-Hydroxyacyl-CoA <=> trans-2-Enoyl-CoA + H2O  (cytosol)
   Genes: dex:HWD60_13890

7. Enoyl-Coa Hydratase (C16:0) (rxn34733_c), EC 4.2.1.17, 4.2.1.74
   (S)-3-Hydroxyhexadecanoyl-CoA <=> H2O + (2E)-Hexadecenoyl-CoA  (cytosol)
   Genes: dex:HWD60_13890